pso_input (HerbertYao/algal-pcFBA): Reactions with no subsystem (part 30 of 32)
Organism: Chlamydomonas reinhardtii
10918 reactions and 379 genes.

reaction | equation | compartment | EC | gene rule | PMID
enzymeForm_PEDS1801845Z9Z12Z15Z_rev_cplx_x(389) | 1.27068 cplx_x(389) → enzyme_PEDS1801845Z9Z12Z15Z_rev | several | - | - | -
enzymeForm_PEDS1801845Z9Z12Z15Z_cplx_x(390) | 1.36587 cplx_x(390) → enzyme_PEDS1801845Z9Z12Z15Z | several | - | - | -
enzymeForm_PEDS1801845Z9Z12Z15Z_rev_cplx_x(390) | 1.36587 cplx_x(390) → enzyme_PEDS1801845Z9Z12Z15Z_rev | several | - | - | -
enzymeForm_PEDS18111Z1829Z12Z_cplx_x(389) | 1.27068 cplx_x(389) → enzyme_PEDS18111Z1829Z12Z | several | - | - | -
enzymeForm_PEDS18111Z1829Z12Z_rev_cplx_x(389) | 1.27068 cplx_x(389) → enzyme_PEDS18111Z1829Z12Z_rev | several | - | - | -
enzymeForm_PEDS18111Z1829Z12Z_cplx_x(390) | 1.36587 cplx_x(390) → enzyme_PEDS18111Z1829Z12Z | several | - | - | -
enzymeForm_PEDS18111Z1829Z12Z_rev_cplx_x(390) | 1.36587 cplx_x(390) → enzyme_PEDS18111Z1829Z12Z_rev | several | - | - | -
enzymeForm_PEDS18111Z1845Z9Z12Z15Z_cplx_x(389) | 1.27068 cplx_x(389) → enzyme_PEDS18111Z1845Z9Z12Z15Z | several | - | - | -
enzymeForm_PEDS18111Z1845Z9Z12Z15Z_rev_cplx_x(389) | 1.27068 cplx_x(389) → enzyme_PEDS18111Z1845Z9Z12Z15Z_rev | several | - | - | -
enzymeForm_PEDS18111Z1845Z9Z12Z15Z_cplx_x(390) | 1.36587 cplx_x(390) → enzyme_PEDS18111Z1845Z9Z12Z15Z | several | - | - | -
enzymeForm_PEDS18111Z1845Z9Z12Z15Z_rev_cplx_x(390) | 1.36587 cplx_x(390) → enzyme_PEDS18111Z1845Z9Z12Z15Z_rev | several | - | - | -
enzymeForm_PEDS1819Z1829Z12Z_cplx_x(389) | 1.27068 cplx_x(389) → enzyme_PEDS1819Z1829Z12Z | several | - | - | -
enzymeForm_PEDS1819Z1829Z12Z_rev_cplx_x(389) | 1.27068 cplx_x(389) → enzyme_PEDS1819Z1829Z12Z_rev | several | - | - | -
enzymeForm_PEDS1819Z1829Z12Z_cplx_x(390) | 1.36587 cplx_x(390) → enzyme_PEDS1819Z1829Z12Z | several | - | - | -
enzymeForm_PEDS1819Z1829Z12Z_rev_cplx_x(390) | 1.36587 cplx_x(390) → enzyme_PEDS1819Z1829Z12Z_rev | several | - | - | -
enzymeForm_PEDS1819Z1845Z9Z12Z15Z_cplx_x(389) | 1.27068 cplx_x(389) → enzyme_PEDS1819Z1845Z9Z12Z15Z | several | - | - | -
enzymeForm_PEDS1819Z1845Z9Z12Z15Z_rev_cplx_x(389) | 1.27068 cplx_x(389) → enzyme_PEDS1819Z1845Z9Z12Z15Z_rev | several | - | - | -
enzymeForm_PEDS1819Z1845Z9Z12Z15Z_cplx_x(390) | 1.36587 cplx_x(390) → enzyme_PEDS1819Z1845Z9Z12Z15Z | several | - | - | -
enzymeForm_PEDS1819Z1845Z9Z12Z15Z_rev_cplx_x(390) | 1.36587 cplx_x(390) → enzyme_PEDS1819Z1845Z9Z12Z15Z_rev | several | - | - | -
enzymeForm_PEDS1829Z12Z1835Z9Z12Z_cplx_x(389) | 1.27068 cplx_x(389) → enzyme_PEDS1829Z12Z1835Z9Z12Z | several | - | - | -
enzymeForm_PEDS1829Z12Z1835Z9Z12Z_rev_cplx_x(389) | 1.27068 cplx_x(389) → enzyme_PEDS1829Z12Z1835Z9Z12Z_rev | several | - | - | -
enzymeForm_PEDS1829Z12Z1835Z9Z12Z_cplx_x(390) | 1.36587 cplx_x(390) → enzyme_PEDS1829Z12Z1835Z9Z12Z | several | - | - | -
enzymeForm_PEDS1829Z12Z1835Z9Z12Z_rev_cplx_x(390) | 1.36587 cplx_x(390) → enzyme_PEDS1829Z12Z1835Z9Z12Z_rev | several | - | - | -
enzymeForm_PLDAGAT1801819Z1819Z3_cplx_x(425) | 0.713005 cplx_x(425) → enzyme_PLDAGAT1801819Z1819Z3 | several | - | - | -
enzymeForm_PLDAGAT1801819Z1819Z3_rev_cplx_x(425) | 0.713005 cplx_x(425) → enzyme_PLDAGAT1801819Z1819Z3_rev | several | - | - | -
enzymeForm_PLDAGAT1801819Z1819Z4_cplx_x(425) | 0.713005 cplx_x(425) → enzyme_PLDAGAT1801819Z1819Z4 | several | - | - | -
enzymeForm_PLDAGAT1801819Z1819Z4_rev_cplx_x(425) | 0.713005 cplx_x(425) → enzyme_PLDAGAT1801819Z1819Z4_rev | several | - | - | -
enzymeForm_PLDAGAT18111Z18111Z1601_cplx_x(425) | 0.713005 cplx_x(425) → enzyme_PLDAGAT18111Z18111Z1601 | several | - | - | -
enzymeForm_PLDAGAT18111Z18111Z1601_rev_cplx_x(425) | 0.713005 cplx_x(425) → enzyme_PLDAGAT18111Z18111Z1601_rev | several | - | - | -
enzymeForm_PLDAGAT18111Z18111Z1602_cplx_x(425) | 0.713005 cplx_x(425) → enzyme_PLDAGAT18111Z18111Z1602 | several | - | - | -
enzymeForm_PLDAGAT18111Z18111Z1602_rev_cplx_x(425) | 0.713005 cplx_x(425) → enzyme_PLDAGAT18111Z18111Z1602_rev | several | - | - | -
enzymeForm_PLDAGAT18111Z18111Z18111Z1_cplx_x(425) | 0.713005 cplx_x(425) → enzyme_PLDAGAT18111Z18111Z18111Z1 | several | - | - | -
enzymeForm_PLDAGAT18111Z18111Z18111Z1_rev_cplx_x(425) | 0.713005 cplx_x(425) → enzyme_PLDAGAT18111Z18111Z18111Z1_rev | several | - | - | -
enzymeForm_PLDAGAT18111Z18111Z18111Z2_cplx_x(425) | 0.713005 cplx_x(425) → enzyme_PLDAGAT18111Z18111Z18111Z2 | several | - | - | -
enzymeForm_PLDAGAT18111Z18111Z18111Z2_rev_cplx_x(425) | 0.713005 cplx_x(425) → enzyme_PLDAGAT18111Z18111Z18111Z2_rev | several | - | - | -
enzymeForm_PLDAGAT18111Z18111Z18111Z3_cplx_x(425) | 0.713005 cplx_x(425) → enzyme_PLDAGAT18111Z18111Z18111Z3 | several | - | - | -
enzymeForm_PLDAGAT18111Z18111Z18111Z3_rev_cplx_x(425) | 0.713005 cplx_x(425) → enzyme_PLDAGAT18111Z18111Z18111Z3_rev | several | - | - | -
enzymeForm_PLDAGAT18111Z18111Z1819Z1_cplx_x(425) | 0.713005 cplx_x(425) → enzyme_PLDAGAT18111Z18111Z1819Z1 | several | - | - | -
enzymeForm_PLDAGAT18111Z18111Z1819Z1_rev_cplx_x(425) | 0.713005 cplx_x(425) → enzyme_PLDAGAT18111Z18111Z1819Z1_rev | several | - | - | -
enzymeForm_PLDAGAT18111Z18111Z1819Z2_cplx_x(425) | 0.713005 cplx_x(425) → enzyme_PLDAGAT18111Z18111Z1819Z2 | several | - | - | -
enzymeForm_PLDAGAT18111Z18111Z1819Z2_rev_cplx_x(425) | 0.713005 cplx_x(425) → enzyme_PLDAGAT18111Z18111Z1819Z2_rev | several | - | - | -
enzymeForm_PLDAGAT18111Z18111Z1819Z3_cplx_x(425) | 0.713005 cplx_x(425) → enzyme_PLDAGAT18111Z18111Z1819Z3 | several | - | - | -
enzymeForm_PLDAGAT18111Z18111Z1819Z3_rev_cplx_x(425) | 0.713005 cplx_x(425) → enzyme_PLDAGAT18111Z18111Z1819Z3_rev | several | - | - | -
enzymeForm_PLDAGAT18111Z18111Z1819Z4_cplx_x(425) | 0.713005 cplx_x(425) → enzyme_PLDAGAT18111Z18111Z1819Z4 | several | - | - | -
enzymeForm_PLDAGAT18111Z18111Z1819Z4_rev_cplx_x(425) | 0.713005 cplx_x(425) → enzyme_PLDAGAT18111Z18111Z1819Z4_rev | several | - | - | -
enzymeForm_PLDAGAT18111Z1819Z1601_cplx_x(425) | 0.713005 cplx_x(425) → enzyme_PLDAGAT18111Z1819Z1601 | several | - | - | -
enzymeForm_PLDAGAT18111Z1819Z1601_rev_cplx_x(425) | 0.713005 cplx_x(425) → enzyme_PLDAGAT18111Z1819Z1601_rev | several | - | - | -
enzymeForm_PLDAGAT18111Z1819Z1602_cplx_x(425) | 0.713005 cplx_x(425) → enzyme_PLDAGAT18111Z1819Z1602 | several | - | - | -
enzymeForm_PLDAGAT18111Z1819Z1602_rev_cplx_x(425) | 0.713005 cplx_x(425) → enzyme_PLDAGAT18111Z1819Z1602_rev | several | - | - | -
enzymeForm_PLDAGAT18111Z1819Z18111Z1_cplx_x(425) | 0.713005 cplx_x(425) → enzyme_PLDAGAT18111Z1819Z18111Z1 | several | - | - | -
enzymeForm_PLDAGAT18111Z1819Z18111Z1_rev_cplx_x(425) | 0.713005 cplx_x(425) → enzyme_PLDAGAT18111Z1819Z18111Z1_rev | several | - | - | -
enzymeForm_PLDAGAT18111Z1819Z18111Z2_cplx_x(425) | 0.713005 cplx_x(425) → enzyme_PLDAGAT18111Z1819Z18111Z2 | several | - | - | -
enzymeForm_PLDAGAT18111Z1819Z18111Z2_rev_cplx_x(425) | 0.713005 cplx_x(425) → enzyme_PLDAGAT18111Z1819Z18111Z2_rev | several | - | - | -
enzymeForm_PLDAGAT18111Z1819Z18111Z3_cplx_x(425) | 0.713005 cplx_x(425) → enzyme_PLDAGAT18111Z1819Z18111Z3 | several | - | - | -
enzymeForm_PLDAGAT18111Z1819Z18111Z3_rev_cplx_x(425) | 0.713005 cplx_x(425) → enzyme_PLDAGAT18111Z1819Z18111Z3_rev | several | - | - | -
enzymeForm_PLDAGAT18111Z1819Z1819Z1_cplx_x(425) | 0.713005 cplx_x(425) → enzyme_PLDAGAT18111Z1819Z1819Z1 | several | - | - | -
enzymeForm_PLDAGAT18111Z1819Z1819Z1_rev_cplx_x(425) | 0.713005 cplx_x(425) → enzyme_PLDAGAT18111Z1819Z1819Z1_rev | several | - | - | -
enzymeForm_PLDAGAT18111Z1819Z1819Z2_cplx_x(425) | 0.713005 cplx_x(425) → enzyme_PLDAGAT18111Z1819Z1819Z2 | several | - | - | -
enzymeForm_PLDAGAT18111Z1819Z1819Z2_rev_cplx_x(425) | 0.713005 cplx_x(425) → enzyme_PLDAGAT18111Z1819Z1819Z2_rev | several | - | - | -
enzymeForm_PLDAGAT18111Z1819Z1819Z3_cplx_x(425) | 0.713005 cplx_x(425) → enzyme_PLDAGAT18111Z1819Z1819Z3 | several | - | - | -
enzymeForm_PLDAGAT18111Z1819Z1819Z3_rev_cplx_x(425) | 0.713005 cplx_x(425) → enzyme_PLDAGAT18111Z1819Z1819Z3_rev | several | - | - | -
enzymeForm_PLDAGAT18111Z1819Z1819Z4_cplx_x(425) | 0.713005 cplx_x(425) → enzyme_PLDAGAT18111Z1819Z1819Z4 | several | - | - | -
enzymeForm_PLDAGAT18111Z1819Z1819Z4_rev_cplx_x(425) | 0.713005 cplx_x(425) → enzyme_PLDAGAT18111Z1819Z1819Z4_rev | several | - | - | -
enzymeForm_PLDAGAT1819Z18111Z1601_cplx_x(425) | 0.713005 cplx_x(425) → enzyme_PLDAGAT1819Z18111Z1601 | several | - | - | -
enzymeForm_PLDAGAT1819Z18111Z1601_rev_cplx_x(425) | 0.713005 cplx_x(425) → enzyme_PLDAGAT1819Z18111Z1601_rev | several | - | - | -
enzymeForm_PLDAGAT1819Z18111Z1602_cplx_x(425) | 0.713005 cplx_x(425) → enzyme_PLDAGAT1819Z18111Z1602 | several | - | - | -
enzymeForm_PLDAGAT1819Z18111Z1602_rev_cplx_x(425) | 0.713005 cplx_x(425) → enzyme_PLDAGAT1819Z18111Z1602_rev | several | - | - | -
enzymeForm_PLDAGAT1819Z18111Z18111Z1_cplx_x(425) | 0.713005 cplx_x(425) → enzyme_PLDAGAT1819Z18111Z18111Z1 | several | - | - | -
enzymeForm_PLDAGAT1819Z18111Z18111Z1_rev_cplx_x(425) | 0.713005 cplx_x(425) → enzyme_PLDAGAT1819Z18111Z18111Z1_rev | several | - | - | -
enzymeForm_PLDAGAT1819Z18111Z18111Z2_cplx_x(425) | 0.713005 cplx_x(425) → enzyme_PLDAGAT1819Z18111Z18111Z2 | several | - | - | -
enzymeForm_PLDAGAT1819Z18111Z18111Z2_rev_cplx_x(425) | 0.713005 cplx_x(425) → enzyme_PLDAGAT1819Z18111Z18111Z2_rev | several | - | - | -
enzymeForm_PLDAGAT1819Z18111Z18111Z3_cplx_x(425) | 0.713005 cplx_x(425) → enzyme_PLDAGAT1819Z18111Z18111Z3 | several | - | - | -
enzymeForm_PLDAGAT1819Z18111Z18111Z3_rev_cplx_x(425) | 0.713005 cplx_x(425) → enzyme_PLDAGAT1819Z18111Z18111Z3_rev | several | - | - | -
enzymeForm_PLDAGAT1819Z18111Z1819Z1_cplx_x(425) | 0.713005 cplx_x(425) → enzyme_PLDAGAT1819Z18111Z1819Z1 | several | - | - | -
enzymeForm_PLDAGAT1819Z18111Z1819Z1_rev_cplx_x(425) | 0.713005 cplx_x(425) → enzyme_PLDAGAT1819Z18111Z1819Z1_rev | several | - | - | -
enzymeForm_PLDAGAT1819Z18111Z1819Z2_cplx_x(425) | 0.713005 cplx_x(425) → enzyme_PLDAGAT1819Z18111Z1819Z2 | several | - | - | -
enzymeForm_PLDAGAT1819Z18111Z1819Z2_rev_cplx_x(425) | 0.713005 cplx_x(425) → enzyme_PLDAGAT1819Z18111Z1819Z2_rev | several | - | - | -
enzymeForm_PLDAGAT1819Z18111Z1819Z3_cplx_x(425) | 0.713005 cplx_x(425) → enzyme_PLDAGAT1819Z18111Z1819Z3 | several | - | - | -
enzymeForm_PLDAGAT1819Z18111Z1819Z3_rev_cplx_x(425) | 0.713005 cplx_x(425) → enzyme_PLDAGAT1819Z18111Z1819Z3_rev | several | - | - | -
enzymeForm_PLDAGAT1819Z18111Z1819Z4_cplx_x(425) | 0.713005 cplx_x(425) → enzyme_PLDAGAT1819Z18111Z1819Z4 | several | - | - | -
enzymeForm_PLDAGAT1819Z18111Z1819Z4_rev_cplx_x(425) | 0.713005 cplx_x(425) → enzyme_PLDAGAT1819Z18111Z1819Z4_rev | several | - | - | -
enzymeForm_PLDAGAT1819Z1819Z1601_cplx_x(425) | 0.713005 cplx_x(425) → enzyme_PLDAGAT1819Z1819Z1601 | several | - | - | -
enzymeForm_PLDAGAT1819Z1819Z1601_rev_cplx_x(425) | 0.713005 cplx_x(425) → enzyme_PLDAGAT1819Z1819Z1601_rev | several | - | - | -
enzymeForm_PLDAGAT1819Z1819Z1602_cplx_x(425) | 0.713005 cplx_x(425) → enzyme_PLDAGAT1819Z1819Z1602 | several | - | - | -
enzymeForm_PLDAGAT1819Z1819Z1602_rev_cplx_x(425) | 0.713005 cplx_x(425) → enzyme_PLDAGAT1819Z1819Z1602_rev | several | - | - | -
enzymeForm_PLDAGAT1819Z1819Z18111Z1_cplx_x(425) | 0.713005 cplx_x(425) → enzyme_PLDAGAT1819Z1819Z18111Z1 | several | - | - | -
enzymeForm_PLDAGAT1819Z1819Z18111Z1_rev_cplx_x(425) | 0.713005 cplx_x(425) → enzyme_PLDAGAT1819Z1819Z18111Z1_rev | several | - | - | -
enzymeForm_PLDAGAT1819Z1819Z18111Z2_cplx_x(425) | 0.713005 cplx_x(425) → enzyme_PLDAGAT1819Z1819Z18111Z2 | several | - | - | -
enzymeForm_PLDAGAT1819Z1819Z18111Z2_rev_cplx_x(425) | 0.713005 cplx_x(425) → enzyme_PLDAGAT1819Z1819Z18111Z2_rev | several | - | - | -
enzymeForm_PLDAGAT1819Z1819Z18111Z3_cplx_x(425) | 0.713005 cplx_x(425) → enzyme_PLDAGAT1819Z1819Z18111Z3 | several | - | - | -
enzymeForm_PLDAGAT1819Z1819Z18111Z3_rev_cplx_x(425) | 0.713005 cplx_x(425) → enzyme_PLDAGAT1819Z1819Z18111Z3_rev | several | - | - | -
enzymeForm_PLDAGAT1819Z1819Z1819Z1_cplx_x(425) | 0.713005 cplx_x(425) → enzyme_PLDAGAT1819Z1819Z1819Z1 | several | - | - | -
enzymeForm_PLDAGAT1819Z1819Z1819Z1_rev_cplx_x(425) | 0.713005 cplx_x(425) → enzyme_PLDAGAT1819Z1819Z1819Z1_rev | several | - | - | -
enzymeForm_PLDAGAT1819Z1819Z1819Z2_cplx_x(425) | 0.713005 cplx_x(425) → enzyme_PLDAGAT1819Z1819Z1819Z2 | several | - | - | -
enzymeForm_PLDAGAT1819Z1819Z1819Z2_rev_cplx_x(425) | 0.713005 cplx_x(425) → enzyme_PLDAGAT1819Z1819Z1819Z2_rev | several | - | - | -
enzymeForm_PLDAGAT1819Z1819Z1819Z3_cplx_x(425) | 0.713005 cplx_x(425) → enzyme_PLDAGAT1819Z1819Z1819Z3 | several | - | - | -
enzymeForm_PLDAGAT1819Z1819Z1819Z3_rev_cplx_x(425) | 0.713005 cplx_x(425) → enzyme_PLDAGAT1819Z1819Z1819Z3_rev | several | - | - | -
enzymeForm_PLDAGAT1819Z1819Z1819Z4_cplx_x(425) | 0.713005 cplx_x(425) → enzyme_PLDAGAT1819Z1819Z1819Z4 | several | - | - | -
enzymeForm_PLDAGAT1819Z1819Z1819Z4_rev_cplx_x(425) | 0.713005 cplx_x(425) → enzyme_PLDAGAT1819Z1819Z1819Z4_rev | several | - | - | -
enzymeForm_TAGAH18111Z18111Z160_cplx_x(394) | 2.10642 cplx_x(394) → enzyme_TAGAH18111Z18111Z160 | several | - | - | -
enzymeForm_TAGAH18111Z18111Z160_rev_cplx_x(394) | 2.10642 cplx_x(394) → enzyme_TAGAH18111Z18111Z160_rev | several | - | - | -
enzymeForm_TAGAH18111Z18111Z160_cplx_x(395) | 0.599355 cplx_x(395) → enzyme_TAGAH18111Z18111Z160 | several | - | - | -
enzymeForm_TAGAH18111Z18111Z160_rev_cplx_x(395) | 0.599355 cplx_x(395) → enzyme_TAGAH18111Z18111Z160_rev | several | - | - | -
enzymeForm_TAGAH18111Z18111Z160_cplx_x(405) | 1.26898 cplx_x(405) → enzyme_TAGAH18111Z18111Z160 | several | - | - | -
enzymeForm_TAGAH18111Z18111Z160_rev_cplx_x(405) | 1.26898 cplx_x(405) → enzyme_TAGAH18111Z18111Z160_rev | several | - | - | -
enzymeForm_TAGAH18111Z18111Z160_cplx_x(406) | 1.31968 cplx_x(406) → enzyme_TAGAH18111Z18111Z160 | several | - | - | -
enzymeForm_TAGAH18111Z18111Z160_rev_cplx_x(406) | 1.31968 cplx_x(406) → enzyme_TAGAH18111Z18111Z160_rev | several | - | - | -
enzymeForm_TAGAH18111Z18111Z160_cplx_x(401) | 1.07604 cplx_x(401) → enzyme_TAGAH18111Z18111Z160 | several | - | - | -
enzymeForm_TAGAH18111Z18111Z160_rev_cplx_x(401) | 1.07604 cplx_x(401) → enzyme_TAGAH18111Z18111Z160_rev | several | - | - | -
enzymeForm_TAGAH18111Z18111Z160_cplx_x(396) | 0.684668 cplx_x(396) → enzyme_TAGAH18111Z18111Z160 | several | - | - | -
enzymeForm_TAGAH18111Z18111Z160_rev_cplx_x(396) | 0.684668 cplx_x(396) → enzyme_TAGAH18111Z18111Z160_rev | several | - | - | -
enzymeForm_TAGAH18111Z18111Z160_cplx_x(397) | 1.04407 cplx_x(397) → enzyme_TAGAH18111Z18111Z160 | several | - | - | -
enzymeForm_TAGAH18111Z18111Z160_rev_cplx_x(397) | 1.04407 cplx_x(397) → enzyme_TAGAH18111Z18111Z160_rev | several | - | - | -
enzymeForm_TAGAH18111Z18111Z160_cplx_x(398) | 0.413401 cplx_x(398) → enzyme_TAGAH18111Z18111Z160 | several | - | - | -
enzymeForm_TAGAH18111Z18111Z160_rev_cplx_x(398) | 0.413401 cplx_x(398) → enzyme_TAGAH18111Z18111Z160_rev | several | - | - | -
enzymeForm_TAGAH18111Z18111Z160_cplx_x(400) | 0.773278 cplx_x(400) → enzyme_TAGAH18111Z18111Z160 | several | - | - | -
enzymeForm_TAGAH18111Z18111Z160_rev_cplx_x(400) | 0.773278 cplx_x(400) → enzyme_TAGAH18111Z18111Z160_rev | several | - | - | -
enzymeForm_TAGAH18111Z18111Z160_cplx_x(403) | 0.575289 cplx_x(403) → enzyme_TAGAH18111Z18111Z160 | several | - | - | -
enzymeForm_TAGAH18111Z18111Z160_rev_cplx_x(403) | 0.575289 cplx_x(403) → enzyme_TAGAH18111Z18111Z160_rev | several | - | - | -
enzymeForm_TAGAH18111Z18111Z160_cplx_x(404) | 1.02472 cplx_x(404) → enzyme_TAGAH18111Z18111Z160 | several | - | - | -
enzymeForm_TAGAH18111Z18111Z160_rev_cplx_x(404) | 1.02472 cplx_x(404) → enzyme_TAGAH18111Z18111Z160_rev | several | - | - | -
enzymeForm_TAGAH18111Z18111Z160_cplx_x(402) | 1.06868 cplx_x(402) → enzyme_TAGAH18111Z18111Z160 | several | - | - | -
enzymeForm_TAGAH18111Z18111Z160_rev_cplx_x(402) | 1.06868 cplx_x(402) → enzyme_TAGAH18111Z18111Z160_rev | several | - | - | -
enzymeForm_TAGAH18111Z18111Z160_cplx_x(407) | 1.08235 cplx_x(407) → enzyme_TAGAH18111Z18111Z160 | several | - | - | -
enzymeForm_TAGAH18111Z18111Z160_rev_cplx_x(407) | 1.08235 cplx_x(407) → enzyme_TAGAH18111Z18111Z160_rev | several | - | - | -
enzymeForm_TAGAH18111Z18111Z160_cplx_x(408) | 0.753901 cplx_x(408) → enzyme_TAGAH18111Z18111Z160 | several | - | - | -
enzymeForm_TAGAH18111Z18111Z160_rev_cplx_x(408) | 0.753901 cplx_x(408) → enzyme_TAGAH18111Z18111Z160_rev | several | - | - | -
enzymeForm_TAGAH18111Z18111Z160_cplx_x(399) | 0.659299 cplx_x(399) → enzyme_TAGAH18111Z18111Z160 | several | - | - | -
enzymeForm_TAGAH18111Z18111Z160_rev_cplx_x(399) | 0.659299 cplx_x(399) → enzyme_TAGAH18111Z18111Z160_rev | several | - | - | -
enzymeForm_TAGAH18111Z18111Z180_cplx_x(394) | 2.10642 cplx_x(394) → enzyme_TAGAH18111Z18111Z180 | several | - | - | -
enzymeForm_TAGAH18111Z18111Z180_rev_cplx_x(394) | 2.10642 cplx_x(394) → enzyme_TAGAH18111Z18111Z180_rev | several | - | - | -
enzymeForm_TAGAH18111Z18111Z180_cplx_x(395) | 0.599355 cplx_x(395) → enzyme_TAGAH18111Z18111Z180 | several | - | - | -
enzymeForm_TAGAH18111Z18111Z180_rev_cplx_x(395) | 0.599355 cplx_x(395) → enzyme_TAGAH18111Z18111Z180_rev | several | - | - | -
enzymeForm_TAGAH18111Z18111Z180_cplx_x(405) | 1.26898 cplx_x(405) → enzyme_TAGAH18111Z18111Z180 | several | - | - | -
enzymeForm_TAGAH18111Z18111Z180_rev_cplx_x(405) | 1.26898 cplx_x(405) → enzyme_TAGAH18111Z18111Z180_rev | several | - | - | -
enzymeForm_TAGAH18111Z18111Z180_cplx_x(406) | 1.31968 cplx_x(406) → enzyme_TAGAH18111Z18111Z180 | several | - | - | -
enzymeForm_TAGAH18111Z18111Z180_rev_cplx_x(406) | 1.31968 cplx_x(406) → enzyme_TAGAH18111Z18111Z180_rev | several | - | - | -
enzymeForm_TAGAH18111Z18111Z180_cplx_x(401) | 1.07604 cplx_x(401) → enzyme_TAGAH18111Z18111Z180 | several | - | - | -
enzymeForm_TAGAH18111Z18111Z180_rev_cplx_x(401) | 1.07604 cplx_x(401) → enzyme_TAGAH18111Z18111Z180_rev | several | - | - | -
enzymeForm_TAGAH18111Z18111Z180_cplx_x(396) | 0.684668 cplx_x(396) → enzyme_TAGAH18111Z18111Z180 | several | - | - | -
enzymeForm_TAGAH18111Z18111Z180_rev_cplx_x(396) | 0.684668 cplx_x(396) → enzyme_TAGAH18111Z18111Z180_rev | several | - | - | -
enzymeForm_TAGAH18111Z18111Z180_cplx_x(397) | 1.04407 cplx_x(397) → enzyme_TAGAH18111Z18111Z180 | several | - | - | -
enzymeForm_TAGAH18111Z18111Z180_rev_cplx_x(397) | 1.04407 cplx_x(397) → enzyme_TAGAH18111Z18111Z180_rev | several | - | - | -
enzymeForm_TAGAH18111Z18111Z180_cplx_x(398) | 0.413401 cplx_x(398) → enzyme_TAGAH18111Z18111Z180 | several | - | - | -
enzymeForm_TAGAH18111Z18111Z180_rev_cplx_x(398) | 0.413401 cplx_x(398) → enzyme_TAGAH18111Z18111Z180_rev | several | - | - | -
enzymeForm_TAGAH18111Z18111Z180_cplx_x(400) | 0.773278 cplx_x(400) → enzyme_TAGAH18111Z18111Z180 | several | - | - | -
enzymeForm_TAGAH18111Z18111Z180_rev_cplx_x(400) | 0.773278 cplx_x(400) → enzyme_TAGAH18111Z18111Z180_rev | several | - | - | -
enzymeForm_TAGAH18111Z18111Z180_cplx_x(403) | 0.575289 cplx_x(403) → enzyme_TAGAH18111Z18111Z180 | several | - | - | -
enzymeForm_TAGAH18111Z18111Z180_rev_cplx_x(403) | 0.575289 cplx_x(403) → enzyme_TAGAH18111Z18111Z180_rev | several | - | - | -
enzymeForm_TAGAH18111Z18111Z180_cplx_x(404) | 1.02472 cplx_x(404) → enzyme_TAGAH18111Z18111Z180 | several | - | - | -
enzymeForm_TAGAH18111Z18111Z180_rev_cplx_x(404) | 1.02472 cplx_x(404) → enzyme_TAGAH18111Z18111Z180_rev | several | - | - | -
enzymeForm_TAGAH18111Z18111Z180_cplx_x(402) | 1.06868 cplx_x(402) → enzyme_TAGAH18111Z18111Z180 | several | - | - | -
enzymeForm_TAGAH18111Z18111Z180_rev_cplx_x(402) | 1.06868 cplx_x(402) → enzyme_TAGAH18111Z18111Z180_rev | several | - | - | -
enzymeForm_TAGAH18111Z18111Z180_cplx_x(407) | 1.08235 cplx_x(407) → enzyme_TAGAH18111Z18111Z180 | several | - | - | -
enzymeForm_TAGAH18111Z18111Z180_rev_cplx_x(407) | 1.08235 cplx_x(407) → enzyme_TAGAH18111Z18111Z180_rev | several | - | - | -
enzymeForm_TAGAH18111Z18111Z180_cplx_x(408) | 0.753901 cplx_x(408) → enzyme_TAGAH18111Z18111Z180 | several | - | - | -
enzymeForm_TAGAH18111Z18111Z180_rev_cplx_x(408) | 0.753901 cplx_x(408) → enzyme_TAGAH18111Z18111Z180_rev | several | - | - | -
enzymeForm_TAGAH18111Z18111Z180_cplx_x(399) | 0.659299 cplx_x(399) → enzyme_TAGAH18111Z18111Z180 | several | - | - | -
enzymeForm_TAGAH18111Z18111Z180_rev_cplx_x(399) | 0.659299 cplx_x(399) → enzyme_TAGAH18111Z18111Z180_rev | several | - | - | -
enzymeForm_TAGAH18111Z18111Z18111Z_cplx_x(394) | 2.10642 cplx_x(394) → enzyme_TAGAH18111Z18111Z18111Z | several | - | - | -
enzymeForm_TAGAH18111Z18111Z18111Z_rev_cplx_x(394) | 2.10642 cplx_x(394) → enzyme_TAGAH18111Z18111Z18111Z_rev | several | - | - | -
enzymeForm_TAGAH18111Z18111Z18111Z_cplx_x(395) | 0.599355 cplx_x(395) → enzyme_TAGAH18111Z18111Z18111Z | several | - | - | -
enzymeForm_TAGAH18111Z18111Z18111Z_rev_cplx_x(395) | 0.599355 cplx_x(395) → enzyme_TAGAH18111Z18111Z18111Z_rev | several | - | - | -
enzymeForm_TAGAH18111Z18111Z18111Z_cplx_x(405) | 1.26898 cplx_x(405) → enzyme_TAGAH18111Z18111Z18111Z | several | - | - | -
enzymeForm_TAGAH18111Z18111Z18111Z_rev_cplx_x(405) | 1.26898 cplx_x(405) → enzyme_TAGAH18111Z18111Z18111Z_rev | several | - | - | -
enzymeForm_TAGAH18111Z18111Z18111Z_cplx_x(406) | 1.31968 cplx_x(406) → enzyme_TAGAH18111Z18111Z18111Z | several | - | - | -
enzymeForm_TAGAH18111Z18111Z18111Z_rev_cplx_x(406) | 1.31968 cplx_x(406) → enzyme_TAGAH18111Z18111Z18111Z_rev | several | - | - | -
enzymeForm_TAGAH18111Z18111Z18111Z_cplx_x(401) | 1.07604 cplx_x(401) → enzyme_TAGAH18111Z18111Z18111Z | several | - | - | -
enzymeForm_TAGAH18111Z18111Z18111Z_rev_cplx_x(401) | 1.07604 cplx_x(401) → enzyme_TAGAH18111Z18111Z18111Z_rev | several | - | - | -
enzymeForm_TAGAH18111Z18111Z18111Z_cplx_x(396) | 0.684668 cplx_x(396) → enzyme_TAGAH18111Z18111Z18111Z | several | - | - | -
enzymeForm_TAGAH18111Z18111Z18111Z_rev_cplx_x(396) | 0.684668 cplx_x(396) → enzyme_TAGAH18111Z18111Z18111Z_rev | several | - | - | -
enzymeForm_TAGAH18111Z18111Z18111Z_cplx_x(397) | 1.04407 cplx_x(397) → enzyme_TAGAH18111Z18111Z18111Z | several | - | - | -
enzymeForm_TAGAH18111Z18111Z18111Z_rev_cplx_x(397) | 1.04407 cplx_x(397) → enzyme_TAGAH18111Z18111Z18111Z_rev | several | - | - | -
enzymeForm_TAGAH18111Z18111Z18111Z_cplx_x(398) | 0.413401 cplx_x(398) → enzyme_TAGAH18111Z18111Z18111Z | several | - | - | -
enzymeForm_TAGAH18111Z18111Z18111Z_rev_cplx_x(398) | 0.413401 cplx_x(398) → enzyme_TAGAH18111Z18111Z18111Z_rev | several | - | - | -
enzymeForm_TAGAH18111Z18111Z18111Z_cplx_x(400) | 0.773278 cplx_x(400) → enzyme_TAGAH18111Z18111Z18111Z | several | - | - | -
enzymeForm_TAGAH18111Z18111Z18111Z_rev_cplx_x(400) | 0.773278 cplx_x(400) → enzyme_TAGAH18111Z18111Z18111Z_rev | several | - | - | -
enzymeForm_TAGAH18111Z18111Z18111Z_cplx_x(403) | 0.575289 cplx_x(403) → enzyme_TAGAH18111Z18111Z18111Z | several | - | - | -
enzymeForm_TAGAH18111Z18111Z18111Z_rev_cplx_x(403) | 0.575289 cplx_x(403) → enzyme_TAGAH18111Z18111Z18111Z_rev | several | - | - | -
enzymeForm_TAGAH18111Z18111Z18111Z_cplx_x(404) | 1.02472 cplx_x(404) → enzyme_TAGAH18111Z18111Z18111Z | several | - | - | -
enzymeForm_TAGAH18111Z18111Z18111Z_rev_cplx_x(404) | 1.02472 cplx_x(404) → enzyme_TAGAH18111Z18111Z18111Z_rev | several | - | - | -
enzymeForm_TAGAH18111Z18111Z18111Z_cplx_x(402) | 1.06868 cplx_x(402) → enzyme_TAGAH18111Z18111Z18111Z | several | - | - | -
enzymeForm_TAGAH18111Z18111Z18111Z_rev_cplx_x(402) | 1.06868 cplx_x(402) → enzyme_TAGAH18111Z18111Z18111Z_rev | several | - | - | -
enzymeForm_TAGAH18111Z18111Z18111Z_cplx_x(407) | 1.08235 cplx_x(407) → enzyme_TAGAH18111Z18111Z18111Z | several | - | - | -
enzymeForm_TAGAH18111Z18111Z18111Z_rev_cplx_x(407) | 1.08235 cplx_x(407) → enzyme_TAGAH18111Z18111Z18111Z_rev | several | - | - | -
enzymeForm_TAGAH18111Z18111Z18111Z_cplx_x(408) | 0.753901 cplx_x(408) → enzyme_TAGAH18111Z18111Z18111Z | several | - | - | -
enzymeForm_TAGAH18111Z18111Z18111Z_rev_cplx_x(408) | 0.753901 cplx_x(408) → enzyme_TAGAH18111Z18111Z18111Z_rev | several | - | - | -
enzymeForm_TAGAH18111Z18111Z18111Z_cplx_x(399) | 0.659299 cplx_x(399) → enzyme_TAGAH18111Z18111Z18111Z | several | - | - | -
enzymeForm_TAGAH18111Z18111Z18111Z_rev_cplx_x(399) | 0.659299 cplx_x(399) → enzyme_TAGAH18111Z18111Z18111Z_rev | several | - | - | -
enzymeForm_TAGAH18111Z18111Z1819Z_cplx_x(394) | 2.10642 cplx_x(394) → enzyme_TAGAH18111Z18111Z1819Z | several | - | - | -
enzymeForm_TAGAH18111Z18111Z1819Z_rev_cplx_x(394) | 2.10642 cplx_x(394) → enzyme_TAGAH18111Z18111Z1819Z_rev | several | - | - | -
enzymeForm_TAGAH18111Z18111Z1819Z_cplx_x(395) | 0.599355 cplx_x(395) → enzyme_TAGAH18111Z18111Z1819Z | several | - | - | -
enzymeForm_TAGAH18111Z18111Z1819Z_rev_cplx_x(395) | 0.599355 cplx_x(395) → enzyme_TAGAH18111Z18111Z1819Z_rev | several | - | - | -
enzymeForm_TAGAH18111Z18111Z1819Z_cplx_x(405) | 1.26898 cplx_x(405) → enzyme_TAGAH18111Z18111Z1819Z | several | - | - | -
enzymeForm_TAGAH18111Z18111Z1819Z_rev_cplx_x(405) | 1.26898 cplx_x(405) → enzyme_TAGAH18111Z18111Z1819Z_rev | several | - | - | -
enzymeForm_TAGAH18111Z18111Z1819Z_cplx_x(406) | 1.31968 cplx_x(406) → enzyme_TAGAH18111Z18111Z1819Z | several | - | - | -
enzymeForm_TAGAH18111Z18111Z1819Z_rev_cplx_x(406) | 1.31968 cplx_x(406) → enzyme_TAGAH18111Z18111Z1819Z_rev | several | - | - | -
enzymeForm_TAGAH18111Z18111Z1819Z_cplx_x(401) | 1.07604 cplx_x(401) → enzyme_TAGAH18111Z18111Z1819Z | several | - | - | -
enzymeForm_TAGAH18111Z18111Z1819Z_rev_cplx_x(401) | 1.07604 cplx_x(401) → enzyme_TAGAH18111Z18111Z1819Z_rev | several | - | - | -
enzymeForm_TAGAH18111Z18111Z1819Z_cplx_x(396) | 0.684668 cplx_x(396) → enzyme_TAGAH18111Z18111Z1819Z | several | - | - | -
enzymeForm_TAGAH18111Z18111Z1819Z_rev_cplx_x(396) | 0.684668 cplx_x(396) → enzyme_TAGAH18111Z18111Z1819Z_rev | several | - | - | -
enzymeForm_TAGAH18111Z18111Z1819Z_cplx_x(397) | 1.04407 cplx_x(397) → enzyme_TAGAH18111Z18111Z1819Z | several | - | - | -
enzymeForm_TAGAH18111Z18111Z1819Z_rev_cplx_x(397) | 1.04407 cplx_x(397) → enzyme_TAGAH18111Z18111Z1819Z_rev | several | - | - | -
enzymeForm_TAGAH18111Z18111Z1819Z_cplx_x(398) | 0.413401 cplx_x(398) → enzyme_TAGAH18111Z18111Z1819Z | several | - | - | -
enzymeForm_TAGAH18111Z18111Z1819Z_rev_cplx_x(398) | 0.413401 cplx_x(398) → enzyme_TAGAH18111Z18111Z1819Z_rev | several | - | - | -
enzymeForm_TAGAH18111Z18111Z1819Z_cplx_x(400) | 0.773278 cplx_x(400) → enzyme_TAGAH18111Z18111Z1819Z | several | - | - | -
enzymeForm_TAGAH18111Z18111Z1819Z_rev_cplx_x(400) | 0.773278 cplx_x(400) → enzyme_TAGAH18111Z18111Z1819Z_rev | several | - | - | -
enzymeForm_TAGAH18111Z18111Z1819Z_cplx_x(403) | 0.575289 cplx_x(403) → enzyme_TAGAH18111Z18111Z1819Z | several | - | - | -
enzymeForm_TAGAH18111Z18111Z1819Z_rev_cplx_x(403) | 0.575289 cplx_x(403) → enzyme_TAGAH18111Z18111Z1819Z_rev | several | - | - | -
enzymeForm_TAGAH18111Z18111Z1819Z_cplx_x(404) | 1.02472 cplx_x(404) → enzyme_TAGAH18111Z18111Z1819Z | several | - | - | -
enzymeForm_TAGAH18111Z18111Z1819Z_rev_cplx_x(404) | 1.02472 cplx_x(404) → enzyme_TAGAH18111Z18111Z1819Z_rev | several | - | - | -
enzymeForm_TAGAH18111Z18111Z1819Z_cplx_x(402) | 1.06868 cplx_x(402) → enzyme_TAGAH18111Z18111Z1819Z | several | - | - | -
enzymeForm_TAGAH18111Z18111Z1819Z_rev_cplx_x(402) | 1.06868 cplx_x(402) → enzyme_TAGAH18111Z18111Z1819Z_rev | several | - | - | -
enzymeForm_TAGAH18111Z18111Z1819Z_cplx_x(407) | 1.08235 cplx_x(407) → enzyme_TAGAH18111Z18111Z1819Z | several | - | - | -
enzymeForm_TAGAH18111Z18111Z1819Z_rev_cplx_x(407) | 1.08235 cplx_x(407) → enzyme_TAGAH18111Z18111Z1819Z_rev | several | - | - | -
enzymeForm_TAGAH18111Z18111Z1819Z_cplx_x(408) | 0.753901 cplx_x(408) → enzyme_TAGAH18111Z18111Z1819Z | several | - | - | -
enzymeForm_TAGAH18111Z18111Z1819Z_rev_cplx_x(408) | 0.753901 cplx_x(408) → enzyme_TAGAH18111Z18111Z1819Z_rev | several | - | - | -
enzymeForm_TAGAH18111Z18111Z1819Z_cplx_x(399) | 0.659299 cplx_x(399) → enzyme_TAGAH18111Z18111Z1819Z | several | - | - | -
enzymeForm_TAGAH18111Z18111Z1819Z_rev_cplx_x(399) | 0.659299 cplx_x(399) → enzyme_TAGAH18111Z18111Z1819Z_rev | several | - | - | -
enzymeForm_TAGAH18111Z18111Z1835Z9Z12Z_cplx_x(394) | 2.10642 cplx_x(394) → enzyme_TAGAH18111Z18111Z1835Z9Z12Z | several | - | - | -
enzymeForm_TAGAH18111Z18111Z1835Z9Z12Z_rev_cplx_x(394) | 2.10642 cplx_x(394) → enzyme_TAGAH18111Z18111Z1835Z9Z12Z_rev | several | - | - | -
enzymeForm_TAGAH18111Z18111Z1835Z9Z12Z_cplx_x(395) | 0.599355 cplx_x(395) → enzyme_TAGAH18111Z18111Z1835Z9Z12Z | several | - | - | -
enzymeForm_TAGAH18111Z18111Z1835Z9Z12Z_rev_cplx_x(395) | 0.599355 cplx_x(395) → enzyme_TAGAH18111Z18111Z1835Z9Z12Z_rev | several | - | - | -
enzymeForm_TAGAH18111Z18111Z1835Z9Z12Z_cplx_x(405) | 1.26898 cplx_x(405) → enzyme_TAGAH18111Z18111Z1835Z9Z12Z | several | - | - | -
enzymeForm_TAGAH18111Z18111Z1835Z9Z12Z_rev_cplx_x(405) | 1.26898 cplx_x(405) → enzyme_TAGAH18111Z18111Z1835Z9Z12Z_rev | several | - | - | -
enzymeForm_TAGAH18111Z18111Z1835Z9Z12Z_cplx_x(406) | 1.31968 cplx_x(406) → enzyme_TAGAH18111Z18111Z1835Z9Z12Z | several | - | - | -
enzymeForm_TAGAH18111Z18111Z1835Z9Z12Z_rev_cplx_x(406) | 1.31968 cplx_x(406) → enzyme_TAGAH18111Z18111Z1835Z9Z12Z_rev | several | - | - | -
enzymeForm_TAGAH18111Z18111Z1835Z9Z12Z_cplx_x(401) | 1.07604 cplx_x(401) → enzyme_TAGAH18111Z18111Z1835Z9Z12Z | several | - | - | -
enzymeForm_TAGAH18111Z18111Z1835Z9Z12Z_rev_cplx_x(401) | 1.07604 cplx_x(401) → enzyme_TAGAH18111Z18111Z1835Z9Z12Z_rev | several | - | - | -
enzymeForm_TAGAH18111Z18111Z1835Z9Z12Z_cplx_x(396) | 0.684668 cplx_x(396) → enzyme_TAGAH18111Z18111Z1835Z9Z12Z | several | - | - | -
enzymeForm_TAGAH18111Z18111Z1835Z9Z12Z_rev_cplx_x(396) | 0.684668 cplx_x(396) → enzyme_TAGAH18111Z18111Z1835Z9Z12Z_rev | several | - | - | -
enzymeForm_TAGAH18111Z18111Z1835Z9Z12Z_cplx_x(397) | 1.04407 cplx_x(397) → enzyme_TAGAH18111Z18111Z1835Z9Z12Z | several | - | - | -
enzymeForm_TAGAH18111Z18111Z1835Z9Z12Z_rev_cplx_x(397) | 1.04407 cplx_x(397) → enzyme_TAGAH18111Z18111Z1835Z9Z12Z_rev | several | - | - | -
enzymeForm_TAGAH18111Z18111Z1835Z9Z12Z_cplx_x(398) | 0.413401 cplx_x(398) → enzyme_TAGAH18111Z18111Z1835Z9Z12Z | several | - | - | -
enzymeForm_TAGAH18111Z18111Z1835Z9Z12Z_rev_cplx_x(398) | 0.413401 cplx_x(398) → enzyme_TAGAH18111Z18111Z1835Z9Z12Z_rev | several | - | - | -
enzymeForm_TAGAH18111Z18111Z1835Z9Z12Z_cplx_x(400) | 0.773278 cplx_x(400) → enzyme_TAGAH18111Z18111Z1835Z9Z12Z | several | - | - | -
enzymeForm_TAGAH18111Z18111Z1835Z9Z12Z_rev_cplx_x(400) | 0.773278 cplx_x(400) → enzyme_TAGAH18111Z18111Z1835Z9Z12Z_rev | several | - | - | -
enzymeForm_TAGAH18111Z18111Z1835Z9Z12Z_cplx_x(403) | 0.575289 cplx_x(403) → enzyme_TAGAH18111Z18111Z1835Z9Z12Z | several | - | - | -
enzymeForm_TAGAH18111Z18111Z1835Z9Z12Z_rev_cplx_x(403) | 0.575289 cplx_x(403) → enzyme_TAGAH18111Z18111Z1835Z9Z12Z_rev | several | - | - | -
enzymeForm_TAGAH18111Z18111Z1835Z9Z12Z_cplx_x(404) | 1.02472 cplx_x(404) → enzyme_TAGAH18111Z18111Z1835Z9Z12Z | several | - | - | -
enzymeForm_TAGAH18111Z18111Z1835Z9Z12Z_rev_cplx_x(404) | 1.02472 cplx_x(404) → enzyme_TAGAH18111Z18111Z1835Z9Z12Z_rev | several | - | - | -
enzymeForm_TAGAH18111Z18111Z1835Z9Z12Z_cplx_x(402) | 1.06868 cplx_x(402) → enzyme_TAGAH18111Z18111Z1835Z9Z12Z | several | - | - | -
enzymeForm_TAGAH18111Z18111Z1835Z9Z12Z_rev_cplx_x(402) | 1.06868 cplx_x(402) → enzyme_TAGAH18111Z18111Z1835Z9Z12Z_rev | several | - | - | -
enzymeForm_TAGAH18111Z18111Z1835Z9Z12Z_cplx_x(407) | 1.08235 cplx_x(407) → enzyme_TAGAH18111Z18111Z1835Z9Z12Z | several | - | - | -
enzymeForm_TAGAH18111Z18111Z1835Z9Z12Z_rev_cplx_x(407) | 1.08235 cplx_x(407) → enzyme_TAGAH18111Z18111Z1835Z9Z12Z_rev | several | - | - | -
enzymeForm_TAGAH18111Z18111Z1835Z9Z12Z_cplx_x(408) | 0.753901 cplx_x(408) → enzyme_TAGAH18111Z18111Z1835Z9Z12Z | several | - | - | -
enzymeForm_TAGAH18111Z18111Z1835Z9Z12Z_rev_cplx_x(408) | 0.753901 cplx_x(408) → enzyme_TAGAH18111Z18111Z1835Z9Z12Z_rev | several | - | - | -
enzymeForm_TAGAH18111Z18111Z1835Z9Z12Z_cplx_x(399) | 0.659299 cplx_x(399) → enzyme_TAGAH18111Z18111Z1835Z9Z12Z | several | - | - | -
enzymeForm_TAGAH18111Z18111Z1835Z9Z12Z_rev_cplx_x(399) | 0.659299 cplx_x(399) → enzyme_TAGAH18111Z18111Z1835Z9Z12Z_rev | several | - | - | -
enzymeForm_TAGAH18111Z18111Z1845Z9Z12Z15Z_cplx_x(394) | 2.10642 cplx_x(394) → enzyme_TAGAH18111Z18111Z1845Z9Z12Z15Z | several | - | - | -
enzymeForm_TAGAH18111Z18111Z1845Z9Z12Z15Z_rev_cplx_x(394) | 2.10642 cplx_x(394) → enzyme_TAGAH18111Z18111Z1845Z9Z12Z15Z_rev | several | - | - | -
enzymeForm_TAGAH18111Z18111Z1845Z9Z12Z15Z_cplx_x(395) | 0.599355 cplx_x(395) → enzyme_TAGAH18111Z18111Z1845Z9Z12Z15Z | several | - | - | -
enzymeForm_TAGAH18111Z18111Z1845Z9Z12Z15Z_rev_cplx_x(395) | 0.599355 cplx_x(395) → enzyme_TAGAH18111Z18111Z1845Z9Z12Z15Z_rev | several | - | - | -
enzymeForm_TAGAH18111Z18111Z1845Z9Z12Z15Z_cplx_x(405) | 1.26898 cplx_x(405) → enzyme_TAGAH18111Z18111Z1845Z9Z12Z15Z | several | - | - | -
enzymeForm_TAGAH18111Z18111Z1845Z9Z12Z15Z_rev_cplx_x(405) | 1.26898 cplx_x(405) → enzyme_TAGAH18111Z18111Z1845Z9Z12Z15Z_rev | several | - | - | -
enzymeForm_TAGAH18111Z18111Z1845Z9Z12Z15Z_cplx_x(406) | 1.31968 cplx_x(406) → enzyme_TAGAH18111Z18111Z1845Z9Z12Z15Z | several | - | - | -
enzymeForm_TAGAH18111Z18111Z1845Z9Z12Z15Z_rev_cplx_x(406) | 1.31968 cplx_x(406) → enzyme_TAGAH18111Z18111Z1845Z9Z12Z15Z_rev | several | - | - | -
enzymeForm_TAGAH18111Z18111Z1845Z9Z12Z15Z_cplx_x(401) | 1.07604 cplx_x(401) → enzyme_TAGAH18111Z18111Z1845Z9Z12Z15Z | several | - | - | -
enzymeForm_TAGAH18111Z18111Z1845Z9Z12Z15Z_rev_cplx_x(401) | 1.07604 cplx_x(401) → enzyme_TAGAH18111Z18111Z1845Z9Z12Z15Z_rev | several | - | - | -
enzymeForm_TAGAH18111Z18111Z1845Z9Z12Z15Z_cplx_x(396) | 0.684668 cplx_x(396) → enzyme_TAGAH18111Z18111Z1845Z9Z12Z15Z | several | - | - | -
enzymeForm_TAGAH18111Z18111Z1845Z9Z12Z15Z_rev_cplx_x(396) | 0.684668 cplx_x(396) → enzyme_TAGAH18111Z18111Z1845Z9Z12Z15Z_rev | several | - | - | -
enzymeForm_TAGAH18111Z18111Z1845Z9Z12Z15Z_cplx_x(397) | 1.04407 cplx_x(397) → enzyme_TAGAH18111Z18111Z1845Z9Z12Z15Z | several | - | - | -
enzymeForm_TAGAH18111Z18111Z1845Z9Z12Z15Z_rev_cplx_x(397) | 1.04407 cplx_x(397) → enzyme_TAGAH18111Z18111Z1845Z9Z12Z15Z_rev | several | - | - | -
enzymeForm_TAGAH18111Z18111Z1845Z9Z12Z15Z_cplx_x(398) | 0.413401 cplx_x(398) → enzyme_TAGAH18111Z18111Z1845Z9Z12Z15Z | several | - | - | -
enzymeForm_TAGAH18111Z18111Z1845Z9Z12Z15Z_rev_cplx_x(398) | 0.413401 cplx_x(398) → enzyme_TAGAH18111Z18111Z1845Z9Z12Z15Z_rev | several | - | - | -
enzymeForm_TAGAH18111Z18111Z1845Z9Z12Z15Z_cplx_x(400) | 0.773278 cplx_x(400) → enzyme_TAGAH18111Z18111Z1845Z9Z12Z15Z | several | - | - | -
enzymeForm_TAGAH18111Z18111Z1845Z9Z12Z15Z_rev_cplx_x(400) | 0.773278 cplx_x(400) → enzyme_TAGAH18111Z18111Z1845Z9Z12Z15Z_rev | several | - | - | -
enzymeForm_TAGAH18111Z18111Z1845Z9Z12Z15Z_cplx_x(403) | 0.575289 cplx_x(403) → enzyme_TAGAH18111Z18111Z1845Z9Z12Z15Z | several | - | - | -
enzymeForm_TAGAH18111Z18111Z1845Z9Z12Z15Z_rev_cplx_x(403) | 0.575289 cplx_x(403) → enzyme_TAGAH18111Z18111Z1845Z9Z12Z15Z_rev | several | - | - | -
enzymeForm_TAGAH18111Z18111Z1845Z9Z12Z15Z_cplx_x(404) | 1.02472 cplx_x(404) → enzyme_TAGAH18111Z18111Z1845Z9Z12Z15Z | several | - | - | -
enzymeForm_TAGAH18111Z18111Z1845Z9Z12Z15Z_rev_cplx_x(404) | 1.02472 cplx_x(404) → enzyme_TAGAH18111Z18111Z1845Z9Z12Z15Z_rev | several | - | - | -
enzymeForm_TAGAH18111Z18111Z1845Z9Z12Z15Z_cplx_x(402) | 1.06868 cplx_x(402) → enzyme_TAGAH18111Z18111Z1845Z9Z12Z15Z | several | - | - | -
enzymeForm_TAGAH18111Z18111Z1845Z9Z12Z15Z_rev_cplx_x(402) | 1.06868 cplx_x(402) → enzyme_TAGAH18111Z18111Z1845Z9Z12Z15Z_rev | several | - | - | -
enzymeForm_TAGAH18111Z18111Z1845Z9Z12Z15Z_cplx_x(407) | 1.08235 cplx_x(407) → enzyme_TAGAH18111Z18111Z1845Z9Z12Z15Z | several | - | - | -
enzymeForm_TAGAH18111Z18111Z1845Z9Z12Z15Z_rev_cplx_x(407) | 1.08235 cplx_x(407) → enzyme_TAGAH18111Z18111Z1845Z9Z12Z15Z_rev | several | - | - | -
enzymeForm_TAGAH18111Z18111Z1845Z9Z12Z15Z_cplx_x(408) | 0.753901 cplx_x(408) → enzyme_TAGAH18111Z18111Z1845Z9Z12Z15Z | several | - | - | -
enzymeForm_TAGAH18111Z18111Z1845Z9Z12Z15Z_rev_cplx_x(408) | 0.753901 cplx_x(408) → enzyme_TAGAH18111Z18111Z1845Z9Z12Z15Z_rev | several | - | - | -
enzymeForm_TAGAH18111Z18111Z1845Z9Z12Z15Z_cplx_x(399) | 0.659299 cplx_x(399) → enzyme_TAGAH18111Z18111Z1845Z9Z12Z15Z | several | - | - | -
enzymeForm_TAGAH18111Z18111Z1845Z9Z12Z15Z_rev_cplx_x(399) | 0.659299 cplx_x(399) → enzyme_TAGAH18111Z18111Z1845Z9Z12Z15Z_rev | several | - | - | -
enzymeForm_TAGAH18111Z1819Z160_cplx_x(394) | 2.10642 cplx_x(394) → enzyme_TAGAH18111Z1819Z160 | several | - | - | -
enzymeForm_TAGAH18111Z1819Z160_rev_cplx_x(394) | 2.10642 cplx_x(394) → enzyme_TAGAH18111Z1819Z160_rev | several | - | - | -
enzymeForm_TAGAH18111Z1819Z160_cplx_x(395) | 0.599355 cplx_x(395) → enzyme_TAGAH18111Z1819Z160 | several | - | - | -
enzymeForm_TAGAH18111Z1819Z160_rev_cplx_x(395) | 0.599355 cplx_x(395) → enzyme_TAGAH18111Z1819Z160_rev | several | - | - | -
enzymeForm_TAGAH18111Z1819Z160_cplx_x(405) | 1.26898 cplx_x(405) → enzyme_TAGAH18111Z1819Z160 | several | - | - | -
enzymeForm_TAGAH18111Z1819Z160_rev_cplx_x(405) | 1.26898 cplx_x(405) → enzyme_TAGAH18111Z1819Z160_rev | several | - | - | -
enzymeForm_TAGAH18111Z1819Z160_cplx_x(406) | 1.31968 cplx_x(406) → enzyme_TAGAH18111Z1819Z160 | several | - | - | -
enzymeForm_TAGAH18111Z1819Z160_rev_cplx_x(406) | 1.31968 cplx_x(406) → enzyme_TAGAH18111Z1819Z160_rev | several | - | - | -
enzymeForm_TAGAH18111Z1819Z160_cplx_x(401) | 1.07604 cplx_x(401) → enzyme_TAGAH18111Z1819Z160 | several | - | - | -
enzymeForm_TAGAH18111Z1819Z160_rev_cplx_x(401) | 1.07604 cplx_x(401) → enzyme_TAGAH18111Z1819Z160_rev | several | - | - | -
enzymeForm_TAGAH18111Z1819Z160_cplx_x(396) | 0.684668 cplx_x(396) → enzyme_TAGAH18111Z1819Z160 | several | - | - | -
enzymeForm_TAGAH18111Z1819Z160_rev_cplx_x(396) | 0.684668 cplx_x(396) → enzyme_TAGAH18111Z1819Z160_rev | several | - | - | -